12842 (SBRG/Pseudomonas_putida_GEMs): Exchange and demand reactions
Organism: an organism or community that the file does not name
432 reactions.

Boundary reactions, cytosol, leaves the system: C100 Medium chain length aliphatic Polyhydroxyalkanote; C100 Medium chain length phenyl Polyhydroxyalkanoate; C101 Medium chain length aliphatic Polyhydroxyalkanote; C120 Medium chain length Polyhydroxyalkanoate; C121 Medium chain length Polylydroxyalkanoate; C121d5 Medium chain length Polyhydroxyalkanoate; C140 Medium chain length Polylydroxyalkanoate; C141 Medium chain length Polyhydroxyalkanoate; C141 Medium chain length Polyhydroxyalkanoate cis 5; C142 Medium chain length Polyhydroxyalkanoate; C40 Medium chain length aliphatic Polyhydroxyalcanoate; C40 Medium chain length acetylthio Polyhydroxyalkanoate; C40 Medium chain length phenyl Polyhydroxyalkanoate; C50 Medium chain length aliphatic Polyhydroxyalkanoate; C50 Medium chaing length phenyl Polyhydroxyalkanoate; C60 Medium chain length aliphatic Polyhydroxyalkanoate; C60 Medium chain length acetylthio Polyhydroxyalkanoate; C60 Medium chaing length phenyl Polyhydroxyalkanoate; C70 Medium chain length aliphatic Polyhydroxyalkanoate; C70 Medium chain length phenyl Polyhydroxyalkanoate; C80 Medium chain length aliphatic Polyhydroxyalkanoate; C80 Medium chain length phenyl Polyhydroxyalkanoate; C90 Medium chain length aliphatic Polyhydroxyalkanoate; C90 Medium chain length phenyl Polyhydroxyalkanoate; N-acetylmuramate 6-phosphate; Polyphosphate 50; N-Acetyl-D-glucosamine; 1,2-Dioxopropanoic acid; Tripeptide derivated from pqq biosynthesis.
Boundary reactions, extracellular space, leaves the system: 1,2-Diacyl-sn-glycerol (dihexadecanoyl, n-C16:0); 1,2-Diacyl-sn-glycerol (dioctadecanoyl, n-C18:0); 1 3 Diaminopropane; 1,5-Diaminopentane; 1 Acyl sn glycerol hexadecanoate; 1 Acyl sn glycerol octadecanoate; 1 Acyl sn glycerol nC181d9; 1 Acyl sn glycerol nC182d9d12; 2,5-diketo-D-gluconate; Meso-2,6-Diaminoheptanedioate; 2-Aminoethylphosphonate; 2-Dehydro-3-deoxy-D-gluconate; 2-Dehydro-D-gluconate; N 2 methyl 3 5 dinitrophenyl 4 methyl 3 5 dinitroaniline; 3,4-Dihydroxybenzoate; 3,4-Dihydroxy-trans-cinnamate; 3,4-Dihydroxy-L-phenylalanine; N N bis 3 5 dinitrotolyl amine; 3 Hydroxy 4 acetylthiobutanoic acid; 3-Methylbutanoic acid; 3-Oxoadipate; Cis 4 Hydroxy D proline; 5-Methylcytosine; 6 acetylthiohexanoic acid; 6-Hydroxynicotinate; D-Methionine; L-alanine-L-glutamate; N-Carbamoylputrescine; 3 Hydroxy 4Z decenic acid; 3 Hydroxy 4 acetylthiobutanoic acid; 3 Hydroxy 6acetylthiohexanoic acid; 3 hydroxy cis myristol 7 en; 3 hydroxydecanoic acid; 3 Hydroxydodecanoic 5 en acid; 3 Hydroxydodecanoic 6 en acid; 3 Hydroxydodecanoic acid; 3 Hydroxyhexadecanoic acid; 3 hydroxyheptanoic acid; 3 hydroxyhexanoic acid; 3 hydroxynonanoic acid; 3 hydroxyoctanoic acid; 3 Hydroxyphenylbutanoic acid; 3 Hydroxy 10 phenyldecanoic acid; 3 Hydroxy 7 phenylheptanoic acid; 3 Hydroxy 6 phenylhexanoic acid; 3 Hydroxy 9 phenylnonanoic acid; 3 Hydroxy 8 phenyloctanoic acid; 3 Hydroxy 5 phenylpentanoic acic; 3 Hydroxypentanoic acid; 3 hydroxy 5Z 8Z tetradecedienic acid; 3 hydroxy 5Z tetradecenic acid; 3 Hydroxytetradecanoic acid; Trans 4 Hydroxycinnamate; Acetaldehyde; Cis-Aconitate; O-Acetyl-L-serine; Adenine; Adenosylcobalamin; Silver; Agmatine; Beta-Alanine; D-Alanyl-D-alanine; L alaninylhistidine; L alaninylleucine; L alaninylthreonine; L alaninyltryptophan; Alginate 1 units of acetylated D mannuronate and 4 units ofL guluronate; Alginate 2 units of acetylated D mannuronate and 3 units ofL guluronate; Alginate 3 units of acetylated D mannuronate and 2 units ofL guluronate; Alginate 4 units of acetylated D mannuronate and one unit ofL guluronate; Alginate 5 units of D mannuronate completelly acetylated; Allantoin; Ampicillin; Aerobactin minus Fe3; Aerobactin; D-Arginine; D Asparagine; Arsenite; Arsenate; Beta alanylL alanine; Beta alanyl beta alanine; Beta alanylL glycine; Beta alanylL leucine; Biliverdin cytosol; R R 2 3 Butanediol; Biotin; Butanesulfonate; Benzoate; L-Carnosine; Catechol; Cobinamide; Cob(I)alamin; Cadmium; Cellulose (n=4 repeating units); Cys Gly; Choline; Choline sulfate; Chorismate; Trans-Cinnamate; Chloramphenicol; Carboxymycobactin T (R=8 carbon, final carbon is carboxyl group); Carbon monoxide; Coniferol; Creatine cytosol; Chromite; Chromate; Creatinine; Cytosine; Cu+; Hydrogen cyanide; D-Cysteine; L-Cysteine; 1 2 Diacyl sn glycerol nC181d9; 1 2 Diacyl sn glycerol nC182d9d12; Dodecanoate (n-C12:0); 1 4 Diguanidinobutane; Dimmer of D mannuronate; N,N-Dimethylglycine; Dimethyl sulfone; Dopamine; L Ectoine; Enterochelin; Ethanesulfonate; Ethanol; Formaldehyde; Iron(III) chelated carboxymycobactin T (R=8 carbon, final carbon is carboxyl group); Iron (Fe3+); Fe(III)dicitrate; Iron III chelated mycobactin T; Ferrypyoverdine; Ferrypyoverdine P putida KT2440 specific; Ferrichrome; Ferrichrome minus Fe(III); Fe-enterobactin; Generic ferrioxamine-Fe-III; Ferroxamine minus Fe(3); Ferulate; Gallic acid; Glutarate; D-Glyceraldehyde; Glycine betaine; (R)-Glycerate; Glycol; L glycinylglutamine; L glycinylglutamate; Glycylglycine; L Glycinylmethionine; Glycylphenylalanine; L glycinylserine; Guanine.
Boundary reactions, extracellular space, leaves the system: Guanidinoacetate; Delta Guanidinovaleric acid; Hydrogen peroxide; Hydrogen sulfide; L-Homocysteine; Hexadecanoate (n-C16:0); Hexadecenoate (n-C16:1); Mercury charged 2; Homogentisate; L histidinylglycine; L histidinylhistidine; Heptanoate; Hypoxanthine; Isocitrate; Indole 3 acetate; Indole; Isethionic acid; D-Lactate; D Leucine; Leucylleucine; Linoleic acid (all cis C18:2) n-6; Lipopolysacharide LPS from P putida KT2440; D-Lysine; M-Xylene; D Mannuronate; Mycobactin T; Methanol; S-Methyl-L-methionine; Methanesulfonate; Nicotinate; Nitrite; Nitrate; Nitric oxide; Nonanoate; O methyltoluene; Oxaloacetate; Octadecanoate (n-C18:0); Octadecenoate (n-C18:1); Octanoate (n-C8:0); D-Ornithine; Orotate; 2-Oxoarginine; P-methyltoluene; Phenylacetic acid; Phenylacetaldehyde; Pb2; Phenylethyl alcohol; Pentanesulfonate; D-phenylalanine; 10 Phenyldecanoic acid; 7 Phenylheptanoic acid; 6 Phenylhexanoic acid; Protoheme; 9 Phenylnonanoic acid; 8 Phenyloctanoic acid; 5 phenylvaleric acid; Phenylpyruvate; (R)-Pantothenate; Diphosphate; Beta 1 4 glycosidic 1 beta D mannuronic 4L guluronic acid; Beta 1 4 glycosidic 2 beta D mannuronic 3L guluronic acid; Beta 1 4 glycosidic 3 beta D mannuronic 2L guluronic acid; Beta 1 4 glycosidic 4 beta D mannuronic 1L guluronic acid; Prealginate KT2440 beta 1 4 linked copolymers of bL guluronic acid 5 units; D-Proline; L-Prolinylglycine; Pentanoate; Petroselaidic acid; Pyridoxamine; Pyoverdine; Pyoverdine P putida specific; Antimonite; Siroheme; Shikimate; Sulfur dioxide; Sulfite; Spermidine; Sulfoacetate; Triacylglycerol hexadecanoate; Triacylglycerol octadecanoate; Triacylglycerol nC181d9; Triacylglycerol nC182d9d12; Taurine; Thiocyanate; Thymine; Trimmer of D mannuronate; 2 4 6 Trinitrotoluene; Toluene; L-Tryptophan; Thiosulfate; Tetradecanoate (n-C14:0); Tetradecenoate (n-C14:1); Tetracycline; D Tyrosine; L-Tyrosine; Uracil; Urea; Vaccenic acid; D Valine; Vanillin; Vanillate; Xanthine; 4 Hydroxypentanoate; 4 Oxopentanoate.
Boundary reactions, extracellular space, closed by default: 4-Aminobutanoate; 4-Hydroxybenzoate; Trans 4 Hydroxy L proline; 5-Aminopentanoate; 5-Oxoproline; Acetate; Acetoacetate; R Acetoin; Adenosine; 2-Oxoglutarate; D-Alanine; L-Alanine; L-Arginine; L-Asparagine; L-Aspartate; Beta Alaninamide; (R)-3-Hydroxybutanoate; Citrate; L-Carnitine; Decanoate (n-C10:0); Ethanolamine; Formate; D-Fructose; Fumarate; D-Galactarate; D-Galacturonate; D-Gluconate; D-Glucarate; D-Glucuronate; L-Glutamine; L-Glutamate; Glycine; Glycerol; Glycolate; L-Histidine; L-Homoserine; Hexanoate (n-C6:0); L-Isoleucine; Inosine; L-Lactate; L-Leucine; L-Lysine; D-Malate; L-Malate; D-Mannose; L-Methionine; Ornithine; Oxalate; Phenethylamine; L-Phenylalanine; Propionate (n-C3:0); L-Proline; Putrescine; Pyruvate; Quinate; D-Ribose; D-Serine; L-Serine; Succinate; L-Threonine; Uridine; L-Valine; 2_Oxobutanoate; D Fructose 6 phosphate; D Glucose 1 phosphate; D Glucose 6 phosphate; Glyoxylate; Maltose; Maltotriose; Thymidine; Trehalose; myo_Inositol; Lactose; Citraconate; Citramalate; D-Aspartate; 4-hydroxybutyrate; 2 Hydroxybutyrate; Pectin; Dextrin; L Sorbose; Meso Tartaric acid; Malonate; D-Tagatose; Tricarballylate; L-alanylglycine; Gly asp L; Gly glu L; (R)-Propane-1,2-diol; N-Acetyl-D-glucosamine; N-Acetyl-D-mannosamine; N-Acetylneuraminate; D-Allose; L-Arabinose; Butyrate (n-C4:0); Dihydroxyacetone; L-Fucose; D-Galactose; Galactitol; D-Glucosamine; Glycerol 3-phosphate; L-Lyxose; 1-O-methyl-Beta-D-glucuronate; D-Mannitol; D-Sorbitol; L-tartrate; Tyramine; acetamide; Cellobiose; Melibiose; Glycerol 2 phosphate; N AcetylL glutamate; Deoxyribose; D-Xylose; Gly pro L.
Boundary reactions, extracellular space, both ways: Calcium; Chloride; CO2; Co2+; Copper; Fe2+; H2O; H+; Bicarbonate; Potassium; Magnesium; Manganese; Molybdate; Sodium; Ammonium; Nickel; Phosphate; Selenate; Sulfate; Tungstate; Zinc; N Acetylmethionine sulfoximine; N Acetylphosphinothricin; 2 Decanone; 3 Decanone; 4 Decanone; Methionine sulfoximine; 2 Nonanone; L Phosphinothricin; 2 Undecanone.
Boundary reactions, extracellular space, enters the system: D-Glucose; O2.
Boundary reactions, cytosol, both ways: Pre existent Polyhydroxyalkanoate granule.
Boundary reactions, cytosol, enters the system: Peptide pqqA from Pseudomonas putida MWTKPAYTDLRIGFEVTMYFANR.